AGORA2 Streptococcus mutans TCI 228: Propanoate metabolism
Organism: Streptococcus mutans TCI 228
9 reactions and 16 genes.

reaction | equation | compartment | EC | gene rule | PMID
2-Hydroxybutyrate:NAD+ Oxidoreductase | 2-Hydroxybutyrate + Nicotinamide adenine dinucleotide <=> 2-Oxobutanoate + proton + Nicotinamide adenine dinucleotide - reduced | cytosol | 1.1.1.27 | I6L88_RS03870 [WP_002262228.1] or KAG_RS0104900 | -
2-Oxobutanoate formate lyase | 2-Oxobutanoate + Coenzyme A => Formate + Propanoyl-CoA | cytosol | 2.3.1.54 | KAG_RS0102120 or KAG_RS0101705 | -
Phosphate acetyltransferase | hydrogenphosphate + Propanoyl-CoA => Coenzyme A + Propanoyl phosphate | cytosol | 2.3.1.8 | KAG_RS0104565 or WP_002273943.1 | -
Propionate kinase | ADP + Propanoyl phosphate <=> ATP + Propionate | cytosol | 2.7.2.1 | KAG_RS0108550 or I6L88_RS00060 [WP_002263443.1] or WP_019318873.1 or KAG_RS0105705 | -
S 2 Methyl 3 oxopropanoyl CoA pyruvate carboxyltransferase | (S)-methylmalonyl-CoA(5-) + Pyruvate <=> Oxaloacetate + Propanoyl-CoA | cytosol | - | WP_002277671.1 or KAG_RS0103760 | -
Malonyl CoA pyruvate carboxytransferase | Malonyl-CoA + Pyruvate <=> Acetyl-CoA + Oxaloacetate | cytosol | - | KAG_RS0103760 or WP_002277671.1 | -
Acetoacetyl Coenzyme A:Acetate Coa-Transferase | Acetoacetate + ATP + Coenzyme A => Acetoacetyl-CoA + AMP + Diphosphate | cytosol | 6.2.1.16 | unknown gene and KAG_RS0105925 | -
ATP:branched-chain-fatty-acid 1-phosphotransferase | ATP + proton + Isobutyrate, 2-Methylpropanoate <=> 2-Methylpropanoyl phosphate + ADP | cytosol | - | WP_002266870.1 | -
3-Oxopropanoate:NADP+ oxidoreductase (decarboxylating, CoA-acetylating) | Coenzyme A + 3-oxopropanoate + Nicotinamide adenine dinucleotide phosphate <=> proton + Malonyl-CoA + Nicotinamide adenine dinucleotide phosphate - reduced | cytosol | - | KAG_RS0104320 or WP_002264294.1 | -

Genes: I6L88_RS03870, KAG_RS0104900, KAG_RS0105925, WP_002266870.1, KAG_RS0103760, WP_002277671.1, KAG_RS0104320, WP_002264294.1, KAG_RS0102120, KAG_RS0101705, KAG_RS0108550, I6L88_RS00060, WP_019318873.1, KAG_RS0105705, KAG_RS0104565, WP_002273943.1